Pentose and glucuronate interconversions in Caenorhabditis elegans
Subsystem of mergedModel (LewisLabUCSD/celegans_reconciliation), a genome-scale metabolic model of Caenorhabditis elegans. It holds 5 reactions and 3 genes.

- H+ + NADPH + D-xylose <-> Xylitol + NADP+ in the cytosol. xylitol:NADP+ oxidoreductase, encoded by Y39G8B.1 [WBGene00012722]. GENE_LIST: Y39G8B.1
Equation: [c] : h + nadph + xyl-D = nadp + xylt
- Xylitol + NAD+ <-> D-xylulose + H+ + NADH in the cytosol. xylitol dehydrogenase (D-xyulose-forming), encoded by R04B5.5 [WBGene00011003] or R04B5.6 [WBGene00011004]. GENE_LIST: R04B5.5; R04B5.6
Equation: [c] : nad + xylt = h + nadh + xylu-D
- H+ + NADH + L-Arabinose <-> NAD+ + L-Arabinitol in the cytosol. L-Arabitol:NAD+ 1-oxidoreductase, encoded by Y39G8B.1 [WBGene00012722]. GENE_LIST: Y39G8B.1
Equation: [c] : arab-L + h + nadh = abt + nad
- H+ + NADPH + L-Arabinose <-> NADP+ + L-Arabinitol in the cytosol. L-Arabitol:NADP+ 1-oxidoreductase, encoded by Y39G8B.1 [WBGene00012722]. GENE_LIST: Y39G8B.1
Equation: [c] : arab-L + h + nadph = abt + nadp
- NAD+ + L-Arabinitol <-> L-xylulose + H+ + NADH in the cytosol. L-arabinitol 4-dehydrogenase, encoded by unknown gene. GENE_LIST:
Equation: [c] : abt + nad = h + nadh + xylu-L